Organism: Bos taurus
Category: Metabolite Pathway / Metabolic
Propagated by homology from SMP0019377

## Reactions among these elements
1. Dihydroxyacetone phosphate + NADH => Glycerol 3-phosphate + NAD; catalyst: Glycerol-3-phosphate dehydrogenase [NAD(+)], cytoplasmic (GPD1)
2. Eicosanoyl-CoA + Glycerol 3-phosphate => Coenzyme A + LysoPA(20:0/0:0); catalyst: Glycerol-3-phosphate acyltransferase (GNPAT)
3. LysoPA(20:0/0:0) + Stearidonoyl-CoA => Coenzyme A + PA(20:0/18:4(6Z,9Z,12Z,15Z)); catalyst: 1-Acyl-sn-glycerol-3-phosphate acyltransferase
4. PA(20:0/18:4(6Z,9Z,12Z,15Z)) + Water => DG(20:0/18:4(6Z,9Z,12Z,15Z)/0:0) + Phosphate; catalyst: Phosphatidate phosphatase
5. DG(20:0/18:4(6Z,9Z,12Z,15Z)/0:0) + Docosadienoyl-CoA => TG(20:0/18:4(6Z,9Z,12Z,15Z)/22:2(13Z,16Z)) + Coenzyme A; catalyst: Diacylglycerol O-acyltransferase

## Proteins
Glycerol-3-phosphate dehydrogenase [NAD(+)], cytoplasmic (GPD1, Q5EA88)

## Metabolites
Coenzyme A; DG(20:0/18:4(6Z,9Z,12Z,15Z)/0:0); Dihydroxyacetone phosphate; Docosadienoyl-CoA; Eicosanoyl-CoA; Glycerol 3-phosphate; Hydrogen Ion; LysoPA(20:0/0:0); NAD; NADH; PA(20:0/18:4(6Z,9Z,12Z,15Z)); Phosphate; Stearidonoyl-CoA; TG(20:0/18:4(6Z,9Z,12Z,15Z)/22:2(13Z,16Z)); Water

## Summary
A triglyceride (TG, triacylglycerol, TAG, or triacylglyceride) is an ester derived from glycerol and three fatty acids. Triglycerides are the main constituents of body fat in humans and other animals, as well as vegetable fat. They are also present in the blood to enable the bidirectional transference of adipose fat and blood glucose from the liver, and are a major component of human skin oils. (Wikipedia) De novo biosynthesis of triglycerides is also known as the phosphatidic acid pathway, and it is mainly associated with the liver and adipose tissue. All membrane-localized enzymes are coloured dark green in the image. First, dihydroxyacetone phosphate (or glycerone phosphate) from glycolysis is used by the cytosolic enzyme glycerol-3-phosphate dehydrogenase [NAD(+)] to synthesize sn-glycerol 3-phosphate. Second, the mitochondrial outer membrane enzyme glycerol-3-phosphate acyltransferase esterifies an acyl-group to the sn-1 position of sn-glycerol 3-phosphate to form 1-acyl-sn-glycerol 3-phosphate (lysophosphatidic acid or LPA). The next three steps are localized to the endoplasmic reticulum membrane. The enzyme 1-acyl-sn-glycerol-3-phosphate acyltransferase converts LPA into phosphatidic acid (1,2-diacyl-sn-glycerol 3-phosphate) by esterifying an acyl-group to the sn-2 position of the glycerol backbone. Next, magnesium-dependent phosphatidate phosphatase catalyzes the conversion of phosphatidic acid into diacylglycerol. Last, the enzyme diacylglycerol O-acyltransferase synthesizes triacylglycerol from diacylglycerol and a fatty acyl-CoA.

## References
PMID 16305752, PMID 16276094, PMID 11860120, PMID 19393038, PMID 11827942, PMID 12077321

Pathway: De Novo Triacylglycerol Biosynthesis TG(20:0/18:4(6Z,9Z,12Z,15Z)/22:2(13Z,16Z)) (SMP0152976)